A KEGG organism pathway
Organism: Streptococcus agalactiae GD201008-001 (serotype Ia) (Prokaryotes > Bacteria > Bacilli > Streptococcus)
Derived from the reference map by orthology, which does not show that the pathway is active here.

[Genes]
  neu1 (A964_1791): sialidase domain-containing protein [K01186; EC 3.2.1.18]
  uidA (A964_0697): beta-D-glucuronidase [K01195; EC 3.2.1.31]
  A964_0319: TMEM175 potassium channel family protein [K24915]

Name of this pathway: Lysosome - Streptococcus agalactiae GD201008-001 (serotype Ia)
KEGG pathway sgc04142
Class: Cellular Processes > Transport and catabolism
